One subsystem of AGORA2 Streptococcus mutans TCI 138, a genome-scale metabolic model of Streptococcus mutans TCI 138, version 2.01: 16 reactions and 28 genes.

- Acetate + ATP ⇌ Acetyl phosphate + ADP in the cytosol. acetate kinase (EC 2.7.2.1), encoded by WP_002277691.1 or WP_002265895.1 or K77_RS0108405 or K77_RS0105610.
- Acetyl-CoA + phosphate ⇌ Acetyl phosphate + CoA in the cytosol. phosphotransacetylase (EC 2.3.1.8), encoded by K77_RS0104445 or WP_002265025.1.
- (R)-Acetoin + NAD+ → Diacetyl + H+ + NADH in the cytosol. acetoin dehydrogenase (EC 1.1.1.5), encoded by K77_RS0105720.
- (R)-Acetoin ⇌ (S)-Acetoin in the cytosol. (R)-Acetoin racemase, encoded by WP_002270334.1 or K77_RS0101455.
- D-Glyceraldehyde + H+ + NADH ⇌ Glycerol + NAD+ in the cytosol. alcohol dehydrogenase (glycerol) (EC 1.1.1.1), encoded by K77_RS0107925 or K77_RS0100625.
- L-lactate → Acetaldehyde + Formate in the cytosol. S lactate acetaldehyde lyase formate forming, encoded by K77_RS0104820.
- Acetaldehyde + CoA + NAD+ ⇌ Acetyl-CoA + H+ + NADH in the cytosol. acetaldehyde dehydrogenase (acetylating) (EC 1.2.1.10), encoded by K77_RS0100625.
- Acetyl-CoA + Carboxybiotin-carboxyl-carrier protein → Holocarboxylase (biotin covalent bound to Lys residue of apoC) + Malonyl-CoA in the cytosol. Acetyl-CoA:carbon-dioxide ligase (ADP-forming) (EC 6.4.1.2), encoded by K77_RS0107400 and K77_RS0107395.
- 2 Ferricytochrome c + L-lactate → 2 Ferrocytochrome C + 2 H+ + Pyruvate in the cytosol. L-Lactate dehydrogenase, irreversible, encoded by K77_RS0104780 or I6L88_RS03870.
- 2-Oxobutanoate + H+ + Pyruvate → (S)-2-Aceto-2-hydroxybutanoate + CO2 in the cytosol. 2-aceto-2-hydroxybutanoate synthase (EC 2.2.1.6), encoded by WP_002277647.1 or I6L88_RS07820.
- CoA + Pyruvate → Acetyl-CoA + Formate in the cytosol. pyruvate formate lyase (EC 2.3.1.54), encoded by (K77_RS0101645 or K77_RS0102055) or (K77_RS0102045 or WP_002264394.1 or K77_RS0107200).
- L-lactate + Ubiquinone-8 → Pyruvate + Ubiquinol-8 in the cytosol. L-Lactate dehydrogenase (ubiquinone) (EC 1.1.2.3), encoded by K77_RS0104780 or I6L88_RS03870.
- L-lactate + Menaquinone 8 → Menaquinol 8 + Pyruvate in the cytosol. L-Lactate dehydrogenase (menaquinone) (EC 1.1.2.3), encoded by I6L88_RS03870 or K77_RS0104780.
- H+ + Oxaloacetate + phosphate ⇌ CO2 + H2O + Phosphoenolpyruvate in the cytosol. phosphoenolpyruvate carboxylase, reversible (EC 4.1.1.31), encoded by K77_RS0103000 or WP_002277882.1.
- H2O + (R)-S-lactoylglutathionate(1-) → Reduced glutathione + H+ + D-lactate in the cytosol. Hydroxyacylglutathione Hydrolase (EC 3.1.2.6), encoded by K77_RS0105725.
- Reduced glutathione + methylglyoxal → (R)-S-lactoylglutathionate(1-) in the cytosol. Lactoylglutathione Lyase (EC 4.4.1.5), encoded by WP_002278118.1 or K77_RS0106775.

Genes: K77_RS0100625, K77_RS0107400, K77_RS0107395, WP_002277647.1, I6L88_RS07820, WP_002277691.1, WP_002265895.1, K77_RS0108405, K77_RS0105610, K77_RS0105720, WP_002270334.1, K77_RS0101455, K77_RS0107925, K77_RS0105725, K77_RS0104820, WP_002278118.1, K77_RS0106775, K77_RS0104780, I6L88_RS03870, K77_RS0101645, K77_RS0102055, K77_RS0102045, WP_002264394.1, K77_RS0107200, K77_RS0103000, WP_002277882.1, K77_RS0104445, WP_002265025.1

Subsystem: Pyruvate metabolism